reduced_model_ZeLa_P2_Bio146 (LewisLabUCSD/iCHO3K): BILE ACID SYNTHESIS
Organism: an organism or community that the file does not name
79 reactions and 52 genes.

- atp c10h12n5o13p3 + ammonium + xanthosine 5'-phosphate -> amp c10h12n5o7p + 2 H+ + diphosphate + gmp c10h12n5o8p in the cytosol. GMP synthase, encoded by Gmps.
- 3alpha,7alpha,12alpha-trihydroxy-5beta-cholestanoyl-coa -> 3alpha,7alpha,12alpha-trihydroxy-5beta-cholestanoyl-coa(s) in the peroxisome. alpha-methylacyl-CoA racemase, encoded by LOC100758278.
- o2 + FADH2 + 3alpha,7alpha,12alpha-trihydroxy-5beta-cholestanoyl-coa(s) -> 2 h2o + FAD + 3alpha,7alpha,12alpha-trihydroxy-5beta-cholest-24-enoyl-coa in the peroxisome. acyl-Coenzyme A oxidase 2, branched chain, encoded by Acox2.
- h2o + 3alpha,7alpha,12alpha-trihydroxy-5beta-cholest-24-enoyl-coa -> 3alpha,7alpha,12alpha,24-tetrahydroxy-5beta-cholestanoyl-coa in the peroxisome. (24R,25R)-3alpha,7alpha,12alpha,24-tetrahydroxy-5beta-cholestanoyl- CoA hydro-lyase, encoded by Hsd17b4.
- NAD+ + 3alpha,7alpha,12alpha,24-tetrahydroxy-5beta-cholestanoyl-coa -> H+ + NADH + 3alpha,7alpha,12alpha-trihydroxy-5beta-24-oxocholestanoyl-coa in the peroxisome. hydroxysteroid (17-beta) dehydrogenase 4, encoded by Hsd17b4.
- CoA + 3alpha,7alpha,12alpha-trihydroxy-5beta-24-oxocholestanoyl-coa -> choloyl-coa(4-) + propanoyl-coa in the peroxisome. peroxisomal thiolase 2 (EC 2.3.1.176), encoded by Scp2.
- 4 H+ + chenodeoxycholoyl coenzyme a + propanoyl-coa -> h2o + CoA + 3alpha,7alpha-dihydroxy-5beta-cholestanoyl-coa in the peroxisome. Propanoyl Coenzyme A:Acetyl Coenzyme A C-Acyltransferase Bile Acid Biosynthesis, encoded by (Acaa2 and Hadhb) or (Hadhb and LOC100754813).
- 0.5 o2 + 3alpha,7alpha-dihydroxy-5beta-cholestanoyl-coa -> h2o + 3alpha,7alpha-dihydroxy-5beta-cholest-24-enoyl-coa in the peroxisome. alpha-methylacyl-CoA oxidase, encoded by Acox2 or LOC100758278.
- h2o + 3alpha,7alpha-dihydroxy-5beta-cholest-24-enoyl-coa -> 3alpha,7alpha,24-trihydroxy-5beta-cholestanoyl-coa in the peroxisome. 3Alpha, 7Alpha, 12Alpha-Trihydroxy-5Beta-Cholest-24-Enoyl Coenzyme A Hydratase, encoded by Hsd17b4.
- o2 + 2 H+ + 2 NADPH + 3alpha,7alpha,24-trihydroxy-5beta-cholestanoyl-coa -> 3 h2o + 2 NADP+ + 3alpha,7alpha-dihydroxy-5beta-cholest-24-enoyl-coa in the peroxisome. Hydroxysteroid (17-Beta) Dehydrogenase 4, encoded by Hsd17b4.
- h2o + NADP+ + 3alpha,7alpha-dihydroxy-5beta-cholest-24-enoyl-coa -> H+ + NADPH + 3alpha,7alpha-dihydroxy-5beta-24-oxocholestanoyl-coa in the peroxisome. hydroxysteroid (17-beta) dehydrogenase 4, encoded by Hsd17b4.
- CoA + 3alpha,7alpha-dihydroxy-5beta-24-oxocholestanoyl-coa -> chenodeoxycholoyl coenzyme a + propanoyl-coa in the peroxisome. peroxisomal thiolase 2, encoded by Scp2.
- taurine c2h7no3s + chenodeoxycholoyl coenzyme a <-> CoA + taurochenodeoxycholate in the peroxisome. bile acid Coenzyme A: amino acid N-acyltransferase (EC 2.3.1.65), encoded by Baat.
- NAD+ + 3alpha,7alpha,24-trihydroxy-5beta-cholestanoyl-coa -> H+ + NADH + 3alpha,7alpha-dihydroxy-24-oxo-5beta-cholestanoyl coenzyme a in the peroxisome. 3Alpha, 7Alpha, 12Alpha-Trihydroxy-5Beta-Cholest-24-Enoyl Coenzyme A Hydratase, encoded by Hsd17b4.
- CoA + 3alpha,7alpha-dihydroxy-24-oxo-5beta-cholestanoyl coenzyme a -> chenodeoxycholoyl coenzyme a + propanoyl-coa in the peroxisome. Propanoyl Coenzyme A C-Acyltransferase, encoded by LOC100754813 or Scp2 or Myo5b.
- 3alpha,7alpha-dihydroxy-5beta-cholestanoyl-coa <-> 25(s)dhca coenzyme a in the peroxisome. Alpha-Methylacyl Coenzyme A Racemase, encoded by LOC100758278.
- o2 + 25(s)dhca coenzyme a -> hydrogen peroxide + 3alpha,7alpha-dihydroxy-5beta-cholest-24-enoyl-coa in the peroxisome. 3Alpha, 7Alpha, 12Alpha-Trihydroxy-5Beta-Cholestanoyl Coenzyme A 24-Hydroxylase, encoded by Acox2.
- o2 + CoA + 3alpha,7alpha-dihydroxy-5beta-cholestanoyl-coa -> h2o + chenodeoxycholoyl coenzyme a + propanoyl-coa in the peroxisome. Propionyl Coenzyme A C2-Trimethyltridecanoyltransferase, encoded by Scp2.
- h2o + NADP+ + 3alpha,7alpha,12alpha-trihydroxy-5beta-cholest-24-enoyl-coa -> H+ + NADPH + 3alpha,7alpha,12alpha-trihydroxy-5beta-24-oxocholestanoyl-coa in the peroxisome. hydroxysteroid (17-beta) dehydrogenase 4, encoded by Hsd17b4.
- o2 + H+ + NADPH + chsterol c -> h2o + NADP+ + 25-hydroxycholesterol in the endoplasmic reticulum. Cholesterol 25-Hydroxylase, encoded by Ch25h.
- NADP+ + 25-hydroxycholesterol <-> H+ + NADPH + 7alpha-hydroxycholest-4-en-3-one in the endoplasmic reticulum. Cholest-5-ene-3beta,7alpha-diol:NAD+ 3-oxidoreductase Bile acid biosynthesis EC:1.1.1.181, encoded by Hsd3b7.
- NAD+ + 27-hydroxycholesterol <-> H+ + NADH + 7alpha-hydroxycholest-4-en-3-one in the endoplasmic reticulum. RE2814, no gene assigned.
- atp c10h12n5o13p3 + CoA + 3alpha,7alpha,12alpha-trihydroxy-5beta-cholestanoate -> amp c10h12n5o7p + diphosphate + (25r)-3alpha,7alpha,12alpha-trihydroxy-5beta-cholestan-26-oyl coenzyme a in the cytosol. Cholate Coenzyme A Ligase, encoded by Slc27a5 or Slc27a2.
- (25r)-3alpha,7alpha,12alpha-trihydroxy-5beta-cholestan-26-oyl coenzyme a -> (25s)-3alpha,7alpha,12alpha-trihydroxy-5beta-cholestan-26-oyl coenzyme a in the mitochondrion. Alpha-Methylacyl Coenzyme A Racemase, encoded by LOC100758278.
- o2 + (25s)-3alpha,7alpha,12alpha-trihydroxy-5beta-cholestan-26-oyl coenzyme a -> hydrogen peroxide + 3alpha,7alpha,12alpha-trihydroxy-5beta-cholest-24-enoyl coenzyme a in the mitochondrion. Acyl Coenzyme A Oxidase, encoded by Acox3 or Acox1.
- CoA + 3a,7a,12a-trihydroxy-5b-24-oxocholestanoyl coenzyme a -> propanoyl-coa + choloyl-coa(4-) in the mitochondrion. Propanoyl Coenzyme A C-Acyltransferase, encoded by LOC100754813 or Scp2 or Myo5b.
- h2o + choloyl-coa(4-) <-> CoA + H+ + cholate c in the mitochondrion. RE1834, encoded by LOC100772859 or Acot7.
- h2o + propanoyl-coa -> CoA + H+ + propionate (n-c3:0) in the mitochondrion. RE2649, encoded by LOC100753522 or Acot7.
- NAD+ + 7-alpha,24(s)-dihydroxycholesterol -> H+ + NADH + 7alpha,24-dihydroxycholest-4-en-3-one in the cytosol. Cholest-5-Ene-3Beta, 7Alpha-Diol 3Beta-Dehydrogenase, encoded by Hsd3b7.
- H+ + o2 + NADPH + 7alpha,24-dihydroxycholest-4-en-3-one -> h2o + NADP+ + 4-cholesten-7',12',24-triol-3-one in the cytosol. 7Alpha-Hydroxycholest-4-En-3-One 12Alpha-Hydroxylase, encoded by LOC100770995.
- H+ + NADPH + 4-cholesten-7',12',24-triol-3-one -> NADP+ + 7alpha,24-Dihydroxy-5beta-cholestan-3-one in the cytosol. Delta4-3-Oxosteroid 5Beta-Reductase, encoded by Akr1d1.
- H+ + NADPH + 7alpha,24-Dihydroxy-5beta-cholestan-3-one -> NADP+ + 5beta-cholestan-3alpha,7alpha,12alpha,24(s)-tetrol in the cytosol. 3Alpha-Hydroxysteroid 3-Dehydrogenase (Si-Specific), encoded by LOC100770100.
- H+ + NADPH + 7alpha,24-Dihydroxy-5beta-cholestan-3-one -> NADP+ + 5beta-cholestane-3alpha,7alpha,24-triol in the cytosol. 3Alpha-Hydroxysteroid 3-Dehydrogenase (Si-Specific), encoded by LOC100770100.
- 5 H+ + 3 o2 + 6 reduced + 5beta-cholestan-3alpha,7alpha,12alpha,24(s)-tetrol -> 4 h2o + 6 oxidized + 5beta-cholestan-3alpha,7alpha,12alpha,24(s),27-pentol in the mitochondrion. Cholestanetriol 26-Monooxygenase, encoded by LOC100751584.
- 5 H+ + 3 o2 + 6 reduced + 5beta-cholestan-3alpha,7alpha,12alpha,24(s),27-pentol -> 4 h2o + 6 oxidized + 3alpha,7alpha,12alpha,24-tetrahydroxy-5beta-cholestan-26-al in the mitochondrion. Cholestanetriol 26-Monooxygenase, encoded by LOC100751584.
- 5 H+ + 3 o2 + 6 reduced + 3alpha,7alpha,12alpha,24-tetrahydroxy-5beta-cholestan-26-al -> 4 h2o + 6 oxidized + tetrahca in the mitochondrion. Cholestanetriol 26-Monooxygenase, encoded by LOC100751584.
- 5 H+ [cytosol] + 3 o2 [cytosol] + 6 reduced [cytosol] + 5beta-Cholestane-3alpha,7alpha,12alpha,26-tetrol [mitochondrion] <-> 4 h2o [mitochondrion] + 6 oxidized [mitochondrion] + (25R)-3alpha,7alpha,12alpha-trihydroxy-5beta-cholestan-26-al [mitochondrion]. RE2625M, encoded by LOC100751584.
- 5 H+ + 3 o2 + 6 reduced + 5beta-cholestane-3alpha,7alpha,24-triol -> 4 h2o + 6 oxidized + 5beta-cholestane-3alpha,7alpha,24,26-tetrol in the mitochondrion. Cholestanetriol 26-Monooxygenase, encoded by LOC100751584.
- 5 H+ + 3 o2 + 6 reduced + 5beta-cholestane-3alpha,7alpha,24,26-tetrol -> 4 h2o + 6 oxidized + 3alpha,7alpha,24-trihydroxy-5beta-cholestan-26-al in the mitochondrion. Cholestanetriol 26-Monooxygenase, encoded by LOC100751584.
- 5 H+ + 3 o2 + 6 reduced + 3alpha,7alpha,24-trihydroxy-5beta-cholestan-26-al -> 4 h2o + 6 oxidized + 3,7,24thca in the mitochondrion. Cholestanetriol 26-Monooxygenase, encoded by LOC100751584.
- atp c10h12n5o13p3 + CoA + tetrahca -> amp c10h12n5o7p + diphosphate + h2o + 25(r)tetrahca coenzyme a in the cytosol. Cholate Coenzyme A Ligase, encoded by Slc27a5 or Slc27a2.
- atp c10h12n5o13p3 + H+ + CoA + hydroxide ion ho + 3,7,24thca -> amp c10h12n5o7p + diphosphate + h2o + 3,7,24thca coenzyme a in the cytosol. Cholate Coenzyme A Ligase, encoded by Slc27a5 or Slc27a2.
- 25(r)tetrahca coenzyme a -> 3alpha,7alpha,12alpha,24-tetrahydroxy-5beta-cholestanoyl-coa in the peroxisome. Alpha-Methylacyl Coenzyme A Racemase, encoded by LOC100758278.
- 3,7,24thca coenzyme a -> 3alpha,7alpha,24-trihydroxy-5beta-cholestanoyl-coa in the peroxisome. Alpha-Methylacyl Coenzyme A Racemase, encoded by LOC100758278.
- NAD+ + 7-alpha,27-dihydroxycholesterol -> H+ + NADH + 7alpha,26-dihydroxycholest-4-en-3-one in the cytosol. Cholest-5-Ene-3Beta, 7Alpha-Diol 3Beta-Dehydrogenase, encoded by Hsd3b7.
- H+ + o2 + NADPH + 7alpha,26-dihydroxycholest-4-en-3-one -> h2o + NADP+ + 7alpha,12alpha,26-trihydroxycholest-4-en-3-one in the cytosol. 7Alpha-Hydroxycholest-4-En-3-One 12Alpha-Hydroxylase, encoded by LOC100770995.
- H+ + NADPH + 7alpha,12alpha,26-trihydroxycholest-4-en-3-one -> NADP+ + 5beta-cholestan-7alpha,12alpha,27-triol-3-one in the cytosol. Delta4-3-Oxosteroid 5Beta-Reductase, encoded by Akr1d1.
- H+ + NADPH + 5beta-cholestan-7alpha,12alpha,27-triol-3-one -> NADP+ + 5beta-Cholestane-3alpha,7alpha,12alpha,26-tetrol in the cytosol. 3Alpha-Hydroxysteroid 3-Dehydrogenase (Si-Specific), encoded by LOC100770100.
- NAD+ + 5beta-Cholestane-3alpha,7alpha,12alpha,26-tetrol <-> H+ + NADH + (25R)-3alpha,7alpha,12alpha-trihydroxy-5beta-cholestan-26-al in the cytosol. RE2625, no gene assigned.
- 2 H+ + NADH + 3alpha,7alpha,12alpha-trihydroxy-5beta-cholestanoate <-> h2o + NAD+ + (25R)-3alpha,7alpha,12alpha-trihydroxy-5beta-cholestan-26-al in the cytosol. Aldehyde Dehydrogenase (NAD+), encoded by Aldh9a1 or LOC100757371.
- H+ + NADPH + 7alpha,26-dihydroxycholest-4-en-3-one -> NADP+ + 7alpha,26-dihydroxy-5beta-cholestan-3-one in the cytosol. Delta4-3-Oxosteroid 5Beta-Reductase, encoded by Akr1d1.
- H+ + NADPH + 7alpha,26-dihydroxy-5beta-cholestan-3-one -> NADP+ + 3alpha,7alpha,26-trihydroxy-5beta-cholestane in the cytosol. 3Alpha-Hydroxysteroid 3-Dehydrogenase (Si-Specific), encoded by LOC100770100.
- NAD+ + 3alpha,7alpha,26-trihydroxy-5beta-cholestane <-> H+ + NADH + 3alpha,7alpha-dihydroxy-5beta-cholestan-26-al in the cytosol. alcohol dehydrogenase Bile acid biosynthesis EC:1.1.1.1, encoded by LOC100767061 or Adh7 or Adh5.
- h2o + NAD+ + 3alpha,7alpha-dihydroxy-5beta-cholestan-26-al <-> 2 H+ + NADH + 3alpha,7alpha-dihydroxy-5beta-cholestanate in the cytosol. 3Alpha, 7Alpha-Dihydroxy-5Beta-Cholestan-26-Al:NAD+ Oxidoreductase Bile Acid Biosynthesis, encoded by LOC100757658 or Aldh2 or Aldh1b1 or Aldh9a1 or Aldh7a1.
- NADP+ + 5beta-Cholestane-3alpha,7alpha,12alpha,26-tetrol -> H+ + NADPH + 3alpha,7alpha,12alpha-trihydroxy-5beta-cholestan-26-al in the mitochondrion. 5-beta-cholestane-3-alpha,7-alpha,12-alpha-triol 27-hydroxylase, encoded by LOC100751584 and Fdx1 and Fdxr.
- h2o + NADP+ + 3alpha,7alpha,12alpha-trihydroxy-5beta-cholestan-26-al <-> 2 H+ + NADPH + 3alpha,7alpha,12alpha-trihydroxy-5beta-cholestanoate in the mitochondrion. 5-beta-cholestane-3-alpha,7-alpha,12-alpha-triol 27-hydroxylase (EC 1.14.13.15), encoded by LOC100751584 and Fdx1 and Fdxr.
- 2 H+ + NADH + 3alpha,7alpha,12alpha-trihydroxy-5beta-cholestanoate -> h2o + NAD+ + (25R)-3alpha,7alpha,12alpha-trihydroxy-5beta-cholestan-26-al in the mitochondrion. Aldehyde Dehydrogenase (NAD+), encoded by Aldh2 or Aldh1b1 or Aldh7a1.
- 5 H+ + 3 o2 + chsterol c + 6 reduced -> 4 h2o + 27-hydroxycholesterol + 6 oxidized in the mitochondrion. Cholestanetriol 26-Monooxygenase (EC 1.14.13.15), encoded by LOC100751584.
- NAD+ + 27-hydroxycholesterol <-> H+ + NADH + 7alpha-hydroxycholest-4-en-3-one in the mitochondrion. RE2814, no gene assigned.
- 2 NADP+ + 3alpha,7alpha-dihydroxy-5beta-cholestane <-> 2 H+ + 2 NADPH + 7alpha-hydroxycholest-4-en-3-one in the mitochondrion. RE1810, no gene assigned.
- o2 + H+ + NADPH + chsterol c -> h2o + NADP+ + 24-hydroxycholesterol in the endoplasmic reticulum. cytochrome P450, family 46, subfamily A, polypeptide 1 (EC 1.14.13.98), encoded by LOC100769865 and Por.
- o2 + H+ + NADPH + 24-hydroxycholesterol -> h2o + NADP+ + 7-alpha,24(s)-dihydroxycholesterol in the endoplasmic reticulum. oxysterol 7-alpha-hydroxylase (EC 1.14.13.99), encoded by LOC100759356 and Por.
- o2 + H+ + NADPH + chsterol c -> h2o + NADP+ + 7 alpha-hydroxycholesterol in the endoplasmic reticulum. cytochrome P450, family 7, subfamily A, polypeptide 1 (EC 1.14.13.17), encoded by Cyp7a1.
- NAD+ + 7 alpha-hydroxycholesterol -> H+ + NADH + 7alpha-hydroxycholest-4-en-3-one in the endoplasmic reticulum. RE1796 (EC 1.1.1.181), encoded by Hsd3b7.
- NADP+ + 7 alpha-hydroxycholesterol -> H+ + NADPH + 7alpha-hydroxycholest-4-en-3-one in the endoplasmic reticulum. hydroxy-delta-5-steroid dehydrogenase, 3 beta- and steroid delta-isomerase 7 (EC 1.1.1.181), encoded by Hsd3b7.
- o2 + H+ + NADPH + 27-hydroxycholesterol -> h2o + NADP+ + 7-alpha,27-dihydroxycholesterol in the endoplasmic reticulum. oxysterol 7alpha-hydroxylase (EC 1.14.13.17), encoded by LOC100754734 and Por.
- o2 + 3alpha,7alpha,12alpha-trihydroxy-5beta-cholestanoyl-coa -> hydrogen peroxide + 3alpha,7alpha,12alpha-trihydroxy-5beta-cholest-24-enoyl-coa in the peroxisome. acyl-Coenzyme A dehydrogenase family, member 9 Bile acid biosynthesis EC:1.3.3.6, encoded by Acad9.
- 5 H+ [cytosol] + 3 o2 [cytosol] + 3alpha,7alpha-dihydroxy-5beta-cholestane [mitochondrion] + 6 reduced [cytosol] -> 4 h2o [mitochondrion] + 6 oxidized [mitochondrion] + 5beta-cholestane-3alpha,7alpha,27-triol [mitochondrion]. RE1826M, encoded by LOC100751584.
- 5 H+ + 3 o2 + 6 reduced + 5beta-cholestane-3alpha,7alpha,27-triol -> 4 h2o + 6 oxidized + 3alpha,7alpha-dihydroxy-5beta-cholestan-27-al in the mitochondrion. Cholestanetriol 26-Monooxygenase, encoded by LOC100751584.
- 5 H+ + 3 o2 + 6 reduced + 3alpha,7alpha-dihydroxy-5beta-cholestan-27-al -> 4 h2o + 3alpha,7alpha-dihydroxy-5beta-cholestanate + 6 oxidized in the mitochondrion. Cholestanetriol 26-Monooxygenase, encoded by LOC100751584.
- h2o + propanoyl-coa <-> H+ + CoA + propionate (n-c3:0) in the cytosol. Palmitoyl Coenzyme A Hydrolase, encoded by LOC100753259 or LOC100753824 or Acot7 or Baat or LOC100756541 or Them5 or Them4 or LOC100772859 or LOC100773433 or LOC118238884.
- CoA + atp c10h12n5o13p3 + 3alpha,7alpha-dihydroxy-5beta-cholestanate -> diphosphate + amp c10h12n5o7p + 3alpha,7alpha-dihydroxy-5beta-cholestanoyl-coa in the peroxisome. Very-long-chain-fatty-acid-CoA ligase (EC 6.2.1.7), encoded by Slc27a2.
- atp c10h12n5o13p3 + CoA + ursodeoxycholate -> amp c10h12n5o7p + diphosphate + ursodeoxycholyl coenzyme a in the cytosol. Formation of Ursodeoxycholyl Coa, no gene assigned.
- taurine c2h7no3s + ursodeoxycholyl coenzyme a -> CoA + tauroursodeoxycholate in the cytosol. Formation of Tauroursodeoxycholate, encoded by Baat.
- atp c10h12n5o13p3 [cytosol] + h2o [cytosol] + tauroursodeoxycholate [cytosol] -> H+ [cytosol] + phosphate [cytosol] + adp c10h12n5o10p2 [cytosol] + tauroursodeoxycholate [extracellular space]. Transport of Bile Acid, Tauroursodeoxycholate, Active Transport, encoded by Abcb11 or Abcc3 or Abcc2.
- atp c10h12n5o13p3 + CoA + chenodeoxycholate -> amp c10h12n5o7p + diphosphate + chenodeoxycholoyl coenzyme a in the cytosol. Chenodeoxycholate:CoA ligase (AMP-forming) (EC 6.2.1.3, 6.2.1.7), encoded by Slc27a5.
- h2o + chenodeoxycholoyl coenzyme a -> H+ + CoA + chenodeoxycholate in the cytosol. RE1835 (EC 3.1.2.27), encoded by Acot6 or LOC100753824 or Baat.
- H+ + o2 + NADPH + chenodeoxycholate -> 2 h2o + NADP+ + 7-ketolithocholate in the cytosol. Formation of 7-Ketolithocholate, encoded by Hsd17b10.
- taurine c2h7no3s + chenodeoxycholoyl coenzyme a <-> CoA + taurochenodeoxycholate in the cytosol. RE1845 (EC 2.3.1.65), encoded by Baat.